Fructose and mannose metabolism in Actinoplanes sp. OR16
Subsystem of Actinoplanes_sp_OR16_lcp (mifne/co-cultivation-metabolic-atlas), a genome-scale metabolic model of Actinoplanes sp. OR16. It holds 3 reactions and 5 genes.
The model file names no subsystems; reactions are grouped by the subsystem or pathway that their identifiers have in BiGG, VMH, KEGG or MetaCyc, so a group may be only a fragment of its pathway.

reaction | equation | compartment | EC | gene rule | PMID
D Fructose 1 phosphate D glyceraldehyde 3 phosphate lyase | D-Fructose 1-phosphate ⇌ Dihydroxyacetone phosphate + D-Glyceraldehyde | cytosol | 4.1.2.13 | ACTI_64230 or ACTI_84880 | -
Mannose 1 phosphate guanylyltransferase | GTP + H+ + D-Mannose 1-phosphate → GDP-D-mannose + Diphosphate | cytosol | 2.7.7.13 | ACTI_20250 or ACTI_29130 | -
D sorbitol dehydrogenase  D fructose producing | NAD+ + D-Sorbitol → D-Fructose + H+ + NADH | cytosol | 1.1.1.14, 1.1.1.15 | ACTI_01180 | -

Genes: ACTI_64230, ACTI_84880, ACTI_20250, ACTI_29130, ACTI_01180